ROS detoxification in Homo sapiens
Subsystem of Model Exported from COBRA Toolbox (h-escoffier/MetabolicMediaLibrary), a genome-scale metabolic model of Homo sapiens. It holds 9 reactions and 4 genes.

- 2 Hydrogen Peroxide -> 2 H2O + Oxygen in the mitochondrion. Catalase (EC 1.11.1.6), encoded by CAT. PMID 1657986, 3755525.
- 2 H+ + 2 Superoxide -> Hydrogen Peroxide + Oxygen in the extracellular. Superoxide Dismutase, Extracellular (EC 1.15.1.1), encoded by SOD3. PMID 12126755, 3476950, 9228011.
- 2 H+ + 2 Superoxide -> Oxygen + Hydrogen Peroxide in the mitochondrion. Superoxide Dismutase (EC 1.15.1.1), encoded by SOD2. PMID 12649272, 9376114. TV (8-15-2003)
- 2 H+ + 2 Superoxide -> Hydrogen Peroxide + Oxygen in the nucleus. Superoxide Dismutase, Nuclear (EC 1.15.1.1), encoded by SOD1. PMID 1332049, 3889846.
- 2 H+ + 2 Superoxide -> Oxygen + Hydrogen Peroxide in the peroxisome. Superoxide Dismutase, Peroxisome (EC 1.15.1.1), encoded by SOD1. PMID 1332049, 3889846.
- 2 H+ + 2 Superoxide -> Oxygen + Hydrogen Peroxide in the cytoplasm. Superoxide Dismutase (EC 1.15.1.1), encoded by SOD1. PMID 1332049, 3889846.
- 2 Hydrogen Peroxide -> 2 H2O + Oxygen in the cytoplasm. Hydrogen-Peroxide:Hydrogen-Peroxide Oxidoreductase Ec:1.11.1.6, encoded by CAT. PMID 12054464, 1657986.
- 2 Hydrogen Peroxide -> 2 H2O + Oxygen in the endoplasmic_reticulum. Catalase, no gene assigned.
- Bis(Beta-Glucosyluronate)Bilirubin + Bilirubin -> 2 Mono(Glucosyluronic Acid)Bilirubin in the endoplasmic_reticulum. Bilirubin-Glucuronoside:Bilirubin-Glucuronoside D-Glucuronosyltransferase (EC 2.4.1.95), no gene assigned.

Genes: CAT, SOD3, SOD2, SOD1